Pathway: Glycerolipid metabolism - Bradyrhizobium sp. ORS 278
KEGG pathway bra00561
Organism: Bradyrhizobium sp. ORS 278 (Prokaryotes > Bacteria > Alphaproteobacteria > Bradyrhizobium)
Derived from the reference map by orthology, which does not show that the pathway is active here.
Class: Metabolism > Lipid metabolism

Reactions
* 1-Acyl-sn-glycerol 3-phosphate => Phosphatidate. Phosphatidate + CoA <=> 1-Acyl-sn-glycerol 3-phosphate + Acyl-CoA (R02241, EC 2.3.1.51). Catalysed by 1-acyl-sn-glycerol-3-phosphate acyltransferase: BRADO6467.
* Glycerol => sn-Glycerol 3-phosphate. ATP + Glycerol <=> ADP + sn-Glycerol 3-phosphate (R00847, EC 2.7.1.30). Catalysed by glycerol kinase: glpK (BRADO0987).
* Acyl phosphate + sn-Glycerol 3-phosphate => 1-Acyl-sn-glycerol 3-phosphate. Acyl phosphate + sn-Glycerol 3-phosphate <=> 1-Acyl-sn-glycerol 3-phosphate + Orthophosphate (R12241, EC 2.3.1.275). Catalysed by acyl phosphate:glycerol-3-phosphate acyltransferase: conserved hypothetical protein (BRADO4504).
* 1,2-Diacyl-sn-glycerol => Phosphatidate. ATP + 1,2-Diacyl-sn-glycerol <=> ADP + Phosphatidate (R02240, EC 2.7.1.107). Catalysed by diacylglycerol kinase (ATP): BRADO4703.
* 1,2-Diacyl-sn-glycerol => 1,2-Diacyl-3-alpha-D-glucosyl-sn-glycerol. UDP-glucose + 1,2-Diacyl-sn-glycerol <=> UDP + 1,2-Diacyl-3-alpha-D-glucosyl-sn-glycerol (R10850, EC 2.4.1.337). Catalysed by 1,2-diacylglycerol 3-alpha-glucosyltransferase/glucuronosyltransferase: BRADO5697.
* Glycerone => Glycerone phosphate. Phosphoenolpyruvate + Glycerone <=> Pyruvate + Glycerone phosphate (R01012, EC 2.7.1.121). Catalysed by phosphoenolpyruvate---glycerone phosphotransferase subunit DhaK: dhaK (BRADO4609); phosphoenolpyruvate---glycerone phosphotransferase subunit DhaL: dhaL (BRADO4614); phosphoenolpyruvate---glycerone phosphotransferase subunit DhaM: BRADO4613.
* D-Glyceraldehyde <=> D-Glycerate. D-Glyceraldehyde + NAD+ + H2O <=> D-Glycerate + NADH + H+ (R01752, EC 1.2.1.3). Catalysed by aldehyde dehydrogenase (NAD+): BRADO2486, BRADO5849.
* D-Glycerate => 2-Phospho-D-glycerate. D-Glycerate + ATP <=> 2-Phospho-D-glycerate + ADP (R08572, EC 2.7.1.165). Catalysed by glycerate 2-kinase: Putative hydroxypyruvate reductase (BRADO0973).
* Acyl-[acyl-carrier protein] => Acyl phosphate. Acyl-[acyl-carrier protein] + Orthophosphate <=> Acyl phosphate + Acyl-carrier protein (R12240, EC 2.3.1.274). Catalysed by phosphate acyltransferase: plsX (BRADO4418).
